A KEGG organism pathway
Organism: Salmonella enterica subsp. enterica serovar Typhi CT18 (Prokaryotes > Bacteria > Enterobacteria > Salmonella)
Derived from the reference map by orthology, which does not show that the pathway is active here.

Reactions:
- 5-Fluoromuconolactone => 2-Maleylacetate. 5-Fluoromuconolactone + H2O <=> 2-Maleylacetate + Hydrofluoric acid (R08120, EC 3.1.1.45). Catalysed by carboxymethylenebutenolidase: ysgA (STY3592).
- 4-Fluoromuconolactone => 2-Maleylacetate. 4-Fluoromuconolactone + H2O <=> 2-Maleylacetate + Hydrofluoric acid (R08121, EC 3.1.1.45). Catalysed by carboxymethylenebutenolidase: ysgA.

This pathway is Fluorobenzoate degradation - Salmonella enterica subsp. enterica serovar Typhi CT18.
KEGG pathway sty00364
Class: Metabolism > Xenobiotics biodegradation and metabolism
